Cardiolipin Biosynthesis CL(i-14:0/i-15:0/i-16:0/i-17:0) (SMP0062812, PW063768)

Organism: Homo sapiens
Category: Disease

Summary:
Cardiolipin (CL) is an important component of the inner mitochondrial membrane where it constitutes about 20% of the total lipid composition. It is essential for the optimal function of numerous enzymes that are involved in mitochondrial energy metabolism. (Wikipedia) Cardiolipin biosynthesis occurs mainly in the mitochondria, but there also exists an alternative synthesis route for CDP-diacylglycerol that takes place in the endoplasmic reticulum. This second route may supplement this pathway. All membrane-localized enzymes are coloured dark green in the image. First, dihydroxyacetone phosphate (or glycerone phosphate) from glycolysis is used by the cytosolic enzyme glycerol-3-phosphate dehydrogenase [NAD(+)] to synthesize sn-glycerol 3-phosphate. Second, the mitochondrial outer membrane enzyme glycerol-3-phosphate acyltransferase esterifies an acyl-group to the sn-1 position of sn-glycerol 3-phosphate to form 1-acyl-sn-glycerol 3-phosphate (lysophosphatidic acid or LPA). Third, the enzyme 1-acyl-sn-glycerol-3-phosphate acyltransferase converts LPA into phosphatidic acid (PA or 1,2-diacyl-sn-glycerol 3-phosphate) by esterifying an acyl-group to the sn-2 position of the glycerol backbone. PA is then transferred to the inner mitochondrial membrane to continue cardiolipin synthesis. Fourth, magnesium-dependent phosphatidate cytidylyltransferase catalyzes the conversion of PA into CDP-diacylglycerol. Fifth, CDP-diacylglycerol--glycerol-3-phosphate 3-phosphatidyltransferase synthesizes phosphatidylglycerophosphate (PGP). Sixth, phosphatidylglycerophosphatase and protein-tyrosine phosphatase dephosphorylates PGP to form phosphatidylglycerol (PG). Last, cardiolipin synthase catalyzes the synthesis of cardiolipin by transferring a phosphatidyl group from a second CDP-diacylglycerol to PG. It requires a divalent metal cation cofactor. Newly synthesized cardiolipins undergo remodeling, a process carried out by the enzyme tafazzin. A mutated tafazzin gene disrupts this post-synthetic remodeling and causes Barth syndrome (BTHS), an X-linked human disease (PMID: 16973164). BTHS patients seem to lack acyl specificity and consequently, many potential cardiolipin species can exist (PMID: 16226238).

Reactions:
1. NADH + Dihydroxyacetone phosphate + Hydrogen Ion => NAD + Glycerol 3-phosphate; enzyme: Glycerol-3-phosphate dehydrogenase [NAD(+)], cytoplasmic (GPD1)
2. Isotetradecanoyl-CoA + Glycerol 3-phosphate => Coenzyme A + LPA(i-14:0/0:0); enzyme: Glycerol-3-phosphate acyltransferase 1, mitochondrial (GPAM)
3. LPA(i-14:0/0:0) + Isopentadecanoyl-CoA => Coenzyme A + PA(i-14:0/i-15:0); enzyme: 1-acyl-sn-glycerol-3-phosphate acyltransferase epsilon (AGPAT5)
4. Cytidine triphosphate + PA(i-14:0/i-15:0) => CDP-DG(i-14:0/i-15:0) + Pyrophosphate; enzyme: Phosphatidate cytidylyltransferase 2 (CDS2); EC 2.7.7.41
5. CDP-DG(i-14:0/i-15:0) + Glycerol 3-phosphate => PGP(i-14:0/i-15:0) + Cytidine monophosphate; enzyme: CDP-diacylglycerol--glycerol-3-phosphate 3-phosphatidyltransferase, mitochondrial (PGS1); EC 2.7.8.5
6. PGP(i-14:0/i-15:0) + Water => PG(i-14:0/i-15:0) + Phosphate; enzyme: Phosphatidylglycerophosphatase and protein-tyrosine phosphatase 1 (PTPMT1)
7. PG(i-14:0/i-15:0) + CDP-DG(i-16:0/i-17:0) => Cytidine monophosphate + CL(i-14:0/i-15:0/i-16:0/i-17:0); enzyme: Cardiolipin synthase (CRLS1)

Linked pathways:
Glycolysis via Dihydroxyacetone phosphate

Proteins:
Phosphatidate cytidylyltransferase 2 (CDS2, O95674); Cardiolipin synthase (CRLS1, Q9UJA2); CDP-diacylglycerol--glycerol-3-phosphate 3-phosphatidyltransferase, mitochondrial (PGS1, Q32NB8); Glycerol-3-phosphate acyltransferase 1, mitochondrial (GPAM, Q9HCL2); Glycerol-3-phosphate dehydrogenase [NAD(+)], cytoplasmic (GPD1, P21695); Phosphatidylglycerophosphatase and protein-tyrosine phosphatase 1 (PTPMT1, Q8WUK0); 1-acyl-sn-glycerol-3-phosphate acyltransferase epsilon (AGPAT5, Q9NUQ2)

Metabolites:
CDP-DG(i-14:0/i-15:0); CDP-DG(i-16:0/i-17:0); CL(i-14:0/i-15:0/i-16:0/i-17:0); Coenzyme A; Cytidine monophosphate; Cytidine triphosphate; Dihydroxyacetone phosphate; Glycerol 3-phosphate; Hydrogen Ion; Isopentadecanoyl-CoA; Isotetradecanoyl-CoA; LPA(i-14:0/0:0); NAD; NADH; PA(i-14:0/i-15:0); PG(i-14:0/i-15:0); PGP(i-14:0/i-15:0); Phosphate; Pyrophosphate; Water

References:
PMID 16678169, PMID 21173190, PMID 22409430, PMID 18238778, PMID 16460752, PMID 24549054, PMID 7772607, PMID 14702039, PMID 17974005